acetylene degradation in an organism or community that the file does not name
Subsystem of filtered-Reactions.tbl (DriesClose/Validation-PaRMMoSaHN), a genome-scale metabolic model of an organism or community that the file does not name. It holds 19 reactions and 7 genes.

1. acetyl-CoA:phosphate acetyltransferase, EC 2.3.1.8
   Phosphate + Acetyl-CoA ⇌ CoA + Acetylphosphate  (cytosol)
   Genes: KMAKEL_00480

2. ATP:acetate phosphotransferase, EC 2.7.2.1
   ATP + Acetate ⇌ ADP + Acetylphosphate  (cytosol)
   Genes: KMAKEL_00475

3. Ethanol:NAD+ oxidoreductase, EC 1.1.1.1
   NAD + Ethanol ⇌ H+ + NADH + Acetaldehyde  (cytosol)
   Genes: KMAKEL_11665

4. Glycerol:NAD+ oxidoreductase, EC 1.1.1.1
   NAD + Glycerol ⇌ H+ + NADH + D-Glyceraldehyde  (cytosol)
   Genes: KMAKEL_11665

5. Retinol:NAD+ oxidoreductase, EC 1.1.1.1
   NAD + Retinol ⇌ H+ + NADH + Retinal  (cytosol)
   Genes: KMAKEL_11665

6. Propane-1,3-diol:NAD+ 1-oxidoreductase, EC 1.1.1.1
   H+ + NADH + Propanal ⇌ NAD + Optal  (cytosol)
   Genes: KMAKEL_07150 or KMAKEL_11665 or KMAKEL_13690 or KMAKEL_18435 or KMAKEL_18440

7. Phenylethylalcohol:NAD+ oxidoreductase, EC 1.1.1.1
   NAD + 2-phenylethanol ⇌ H+ + NADH + alpha-Tolualdehyde  (cytosol)
   Genes: KMAKEL_11665

8. 4-Hydroxyphenylethanol:NAD+ oxidoreductase, EC 1.1.1.1
   NAD + Tyrosol ⇌ H+ + NADH + 4-Hydroxyphenylacetaldehyde  (cytosol)
   Genes: KMAKEL_11665

9. rxn03282, EC 1.1.1.1
   NAD + 5beta-Cholestane-3alpha,7alpha,26-triol ⇌ H+ + NADH + 3alpha,7alpha-Dihydroxy-5beta-cholestan-26-al  (cytosol)
   Genes: KMAKEL_11665

10. 3,4-Dihydroxyphenylethyleneglycol:NAD+ oxidoreductase, EC 1.1.1.1
   NAD + 3,4-Dihydroxyphenylethyleneglycol ⇌ H+ + NADH + 3,4-Dihydroxymandelaldehyde  (cytosol)
   Genes: KMAKEL_11665

11. 3-Methylbutanol:NAD(P) oxidoreductase, EC 1.1.1.1
   NAD + Isoamyl alcohol ⇌ H+ + NADH + 3-Methylbutanal  (cytosol)
   Genes: KMAKEL_11665

12. 1-hydroxymethylnaphthalene:NAD+ oxidoreductase, EC 1.1.1.1
   NAD + 1-Naphthalenemethanol ⇌ H+ + NADH + 1-Naphthaldehyde  (cytosol)
   Genes: KMAKEL_11665

13. (2-naphthyl)methanol:NAD+ oxidoreductase, EC 1.1.1.1
   NAD + (2-Naphthyl)methanol ⇌ H+ + NADH + 2-Naphthaldehyde  (cytosol)
   Genes: KMAKEL_11665

14. Trichloroethanol:NAD+ oxidoreductase, EC 1.1.1.1
   H+ + NADH + Chloral hydrate → H2O + NAD + Trichloroethanol  (cytosol)
   Genes: KMAKEL_11665

15. alcophosphamide:NAD+ oxidoreductase, EC 1.1.1.1
   H+ + NADH + Aldophosphamide ⇌ NAD + Alcophosphamide  (cytosol)
   Genes: KMAKEL_11665

16. 2-phenyl-1,3-propanediol monocarbamate:NAD+ oxidoreductase, EC 1.1.1.1
   NAD + 2-Phenyl-1,3-propanediol monocarbamate ⇌ H+ + NADH + 3-Carbamoyl-2-phenylpropionaldehyde  (cytosol)
   Genes: KMAKEL_11665

17. 4-hydroxy-5-phenyltetrahydro-1,3-oxazin-2-one:NAD+ oxidoreductase, EC 1.1.1.1
   NAD + 4-Hydroxy-5-phenyltetrahydro-1,3-oxazin-2-one ⇌ H+ + NADH + 5-Phenyl-1,3-oxazinane-2,4-dione  (cytosol)
   Genes: KMAKEL_11665

18. trans-3-Chloro-2-propene-1-ol:NAD+ oxidoreductase, EC 1.1.1.1
   NAD + trans-3-Chloro-2-propene-1-ol ⇌ H+ + NADH + 3-Chloroallyl aldehyde  (cytosol)
   Genes: KMAKEL_11665

19. cis-3-Chloro-2-propene-1-ol:NAD+ oxidoreductase, EC 1.1.1.1
   NAD + cis-3-Chloro-2-propene-1-ol ⇌ H+ + NADH + cis-3-Chloroallyl aldehyde  (cytosol)
   Genes: KMAKEL_11665

Genes: KMAKEL_00480, KMAKEL_00475, KMAKEL_11665, KMAKEL_07150, KMAKEL_13690, KMAKEL_18435, KMAKEL_18440